Transport, periplasmatic in Salmonella enterica subsp enterica serovar Typhimurium str STm3 (part 2 of 2)
Subsystem of AGORA2 Salmonella enterica subsp enterica serovar Typhimurium str STm3, a genome-scale metabolic model of Salmonella enterica subsp enterica serovar Typhimurium str STm3, version 2.01. It holds 441 reactions.

219. Glycerol 3-phosphate diffusion extracellular to periplasm (GLYC3Ptex)
   Glycerol 3-phosphate [extracellular space] ⇌ Glycerol 3-phosphate [periplasm]

220. sn-Glycerol 3-phosphate transport via ABC system, periplasmatic (GLYC3Pabcpp), EC 3.6.3.20
   ATP [cytosol] + Glycerol 3-phosphate [periplasm] + H2O [cytosol] → ADP [cytosol] + Glycerol 3-phosphate [cytosol] + H+ [cytosol] + phosphate [cytosol]

221. glycerol-3-phosphate transport in via proton symport irreversible, periplasmatic (GLYC3Ptipp)
   Glycerol 3-phosphate [periplasm] + H+ [periplasm] → Glycerol 3-phosphate [cytosol] + H+ [cytosol]

222. Gly-Cys diffusion extracellular to periplasm (GLYCYStex)
   Gly-Cys [extracellular space] ⇌ Gly-Cys [periplasm]

223. Gly-Cys ABC transporter, periplasmatic (GLYCYSabcpp)
   ATP [cytosol] + Gly-Cys [periplasm] + H2O [cytosol] → ADP [cytosol] + Gly-Cys [cytosol] + H+ [cytosol] + phosphate [cytosol]

224. Glycerol diffusion extracellular to periplasm (GLYCtex)
   Glycerol [extracellular space] ⇌ Glycerol [periplasm]

225. Glycerol Transport via Channel, periplasmatic (GLYCtpp)
   Glycerol [cytosol] ⇌ Glycerol [periplasm]

226. Glycyl-L-glutamine diffusion extracellular to periplasm (GLYGLNtex)
   Glycyl-L-glutamine [extracellular space] ⇌ Glycyl-L-glutamine [periplasm]

227. Glycyl-L-glutamine transport via ABC system, periplasmatic (GLYGLNabcpp)
   ATP [cytosol] + Glycyl-L-glutamine [periplasm] + H2O [cytosol] → ADP [cytosol] + Glycyl-L-glutamine [cytosol] + H+ [cytosol] + phosphate [cytosol]

228. Glycyl-L-glutamate diffusion extracellular to periplasm (GLYGLUtex)
   Glycyl-L-glutamate [extracellular space] ⇌ Glycyl-L-glutamate [periplasm]

229. Glycyl-L-glutamate transport via ABC system, periplasmatic (GLYGLUabcpp)
   ATP [cytosol] + Glycyl-L-glutamate [periplasm] + H2O [cytosol] → ADP [cytosol] + Glycyl-L-glutamate [cytosol] + H+ [cytosol] + phosphate [cytosol]

230. Glycylleucine diffusion extracellular to periplasm (GLYLEUtex)
   Glycylleucine [extracellular space] ⇌ Glycylleucine [periplasm]

231. Transport of Glycylleucine by the Apical Pept1 Amino Acid Transporters, periplasmatic (GLYLEUPEPT1tcpp)
   Glycylleucine [periplasm] + H+ [periplasm] → Glycylleucine [cytosol] + H+ [cytosol]

232. Glycyl-L-methionine diffusion extracellular to periplasm (GLYMETtex)
   Glycyl-L-methionine [extracellular space] ⇌ Glycyl-L-methionine [periplasm]

233. Glycyl-L-methionine transport via ABC system, periplasmatic (GLYMETabcpp)
   ATP [cytosol] + Glycyl-L-methionine [periplasm] + H2O [cytosol] → ADP [cytosol] + Glycyl-L-methionine [cytosol] + H+ [cytosol] + phosphate [cytosol]

234. Glycylphenylalanine diffusion extracellular to periplasm (GLYPHEtex)
   Glycylphenylalanine [extracellular space] ⇌ Glycylphenylalanine [periplasm]

235. Glycyl-L-phenylalanine transport via ABC system, periplasmatic (GLYPHEabcpp)
   ATP [cytosol] + Glycylphenylalanine [periplasm] + H2O [cytosol] → ADP [cytosol] + Glycylphenylalanine [cytosol] + H+ [cytosol] + phosphate [cytosol]

236. Glycylproline diffusion extracellular to periplasm (GLYPROtex)
   Glycylproline [extracellular space] ⇌ Glycylproline [periplasm]

237. Glycyl-L-proline transport via ABC system, periplasmatic (GLYPROabcpp)
   ATP [cytosol] + Glycylproline [periplasm] + H2O [cytosol] → ADP [cytosol] + Glycylproline [cytosol] + H+ [cytosol] + phosphate [cytosol]

238. Glycyl-L-tyrosine diffusion extracellular to periplasm (GLYTYRtex)
   Glycyl-L-tyrosine [extracellular space] ⇌ Glycyl-L-tyrosine [periplasm]

239. Glycyl-L-tyrosine transport via ABC system, periplasmatic (GLYTYRabcpp)
   ATP [cytosol] + Glycyl-L-tyrosine [periplasm] + H2O [cytosol] → ADP [cytosol] + Glycyl-L-tyrosine [cytosol] + H+ [cytosol] + phosphate [cytosol]

240. Glycine diffusion extracellular to periplasm (GLYtex)
   Glycine [extracellular space] ⇌ Glycine [periplasm]

241. Glycine Reversible Transport via Proton Symport, periplasmatic (GLYt2rpp)
   Glycine [periplasm] + H+ [periplasm] ⇌ Glycine [cytosol] + H+ [cytosol]

242. Guanosine diffusion extracellular to periplasm (GSNtex)
   Guanosine [extracellular space] ⇌ Guanosine [periplasm]

243. Guanosine Transport in via Proton Symport Reversible, periplasmatic (GSNt2rpp)
   Guanosine [periplasm] + H+ [periplasm] ⇌ Guanosine [cytosol] + H+ [cytosol]

244. Water diffusion extracellular to periplasm (H2Otex)
   H2O [extracellular space] ⇌ H2O [periplasm]

245. H2O Transport via Diffusion, periplasmatic (H2Otpp)
   H2O [periplasm] ⇌ H2O [cytosol]

246. Hydrogen sulfide diffusion extracellular to periplasm (H2Stex)
   Hydrogen sulfide [extracellular space] ⇌ Hydrogen sulfide [periplasm]

247. h2s transport (diffusion), periplasmatic (H2Stpp)
   Hydrogen sulfide [periplasm] ⇌ Hydrogen sulfide [cytosol]

248. Hexadecanoate (n-C16:0) diffusion extracellular to periplasm (HDCAtex)
   Hexadecanoate (n-C16:0) [extracellular space] ⇌ Hexadecanoate (n-C16:0) [periplasm]

249. Hexadecanoate transport via proton symport, periplasmatic (HDCAt2pp)
   H+ [periplasm] + Hexadecanoate (n-C16:0) [periplasm] → H+ [cytosol] + Hexadecanoate (n-C16:0) [cytosol]

250. Mercury (Hg+2) ABC transporter, periplasmatic (HG2abcpp)
   ATP [cytosol] + H2O [cytosol] + Hg2+ [cytosol] → ADP [cytosol] + H+ [cytosol] + Hg2+ [periplasm] + phosphate [cytosol]

251. Hg2+ diffusion extracellular to periplasm (HG2tex)
   Hg2+ [extracellular space] ⇌ Hg2+ [periplasm]

252. L-histidine diffusion extracellular to periplasm (HIS_Ltex)
   L-histidine [extracellular space] ⇌ L-histidine [periplasm]

253. Transport of L-Histidine by Y+ Transporter, periplasmatic (HISCAT1pp)
   L-histidine [cytosol] ⇌ L-histidine [periplasm]

254. L-histidine transport via ABC system, periplasmatic (HISabcpp), EC 3.6.3.21
   ATP [cytosol] + H2O [cytosol] + L-histidine [periplasm] → ADP [cytosol] + H+ [cytosol] + L-histidine [cytosol] + phosphate [cytosol]

255. L histidine transport in via proton symport, periplasmatic (HISt2pp)
   H+ [periplasm] + L-histidine [periplasm] → H+ [cytosol] + L-histidine [cytosol]

256. Hypoxanthine diffusion extracellular to periplasm (HXANtex)
   Hypoxanthine [extracellular space] ⇌ Hypoxanthine [periplasm]

257. Hypoxanthine transport irreversible, periplasmatic (HYXNtipp)
   Hypoxanthine [periplasm] → Hypoxanthine [cytosol]

258. proton diffusion extracellular to periplasm (Htex)
   H+ [extracellular space] ⇌ H+ [periplasm]

259. L-Idonate diffusion extracellular to periplasm (IDON_Ltex)
   L-Idonate [extracellular space] ⇌ L-Idonate [periplasm]

260. L-idonate transport via proton symport, reversible, periplasmatic (IDONt2rpp), EC 3.6.3
   H+ [periplasm] + L-Idonate [periplasm] ⇌ H+ [cytosol] + L-Idonate [cytosol]

261. L-isoleucine diffusion extracellular to periplasm (ILE_Ltex)
   L-isoleucine [extracellular space] ⇌ L-isoleucine [periplasm]

262. L-isoleucine transport via ABC system, periplasmatic (ILEabcpp)
   ATP [cytosol] + H2O [cytosol] + L-isoleucine [periplasm] → ADP [cytosol] + H+ [cytosol] + L-isoleucine [cytosol] + phosphate [cytosol]

263. L-isoleucine reversible transport via proton symport, periplasmatic (ILEt2rpp)
   H+ [periplasm] + L-isoleucine [periplasm] ⇌ H+ [cytosol] + L-isoleucine [cytosol]

264. myo-inositol diffusion extracellular to periplasm (INOSTtex)
   myo-inositol [extracellular space] ⇌ myo-inositol [periplasm]

265. Transport of Inositol via Proton Symport, periplasmatic (INSTt2rpp)
   H+ [periplasm] + myo-inositol [periplasm] ⇌ H+ [cytosol] + myo-inositol [cytosol]

266. Inosine diffusion extracellular to periplasm (INStex)
   Inosine [extracellular space] ⇌ Inosine [periplasm]

267. Inosine Transport in via Proton Symport, Reversible, periplasmatic (INSt2pp)
   H+ [periplasm] + Inosine [periplasm] ⇌ H+ [cytosol] + Inosine [cytosol]

268. Isoniazid diffusion extracellular to periplasm (ISNZDtex)
   Isoniazid [extracellular space] ⇌ Isoniazid [periplasm]

269. Isoniazid permease, periplasmatic (ISNZDppp)
   Isoniazid [periplasm] ⇌ Isoniazid [cytosol]

270. potassium diffusion extracellular to periplasm (Ktex)
   potassium [extracellular space] ⇌ potassium [periplasm]

271. potassium transport via uniport reversible (facilitated diffusion), periplasmatic (Kt1rpp)
   potassium [periplasm] ⇌ potassium [cytosol]

272. potassium proton antiporter irreversible, periplasmatic (Kt3pp)
   H+ [periplasm] + potassium [cytosol] → H+ [cytosol] + potassium [periplasm]

273. D-lactate diffusion extracellular to periplasm (LAC_Dtex)
   D-lactate [extracellular space] ⇌ D-lactate [periplasm]

274. D-Lactate Transport via Proton Symport, periplasmatic (D_LACt2pp)
   H+ [periplasm] + D-lactate [periplasm] ⇌ H+ [cytosol] + D-lactate [cytosol]

275. L-lactate diffusion extracellular to periplasm (LAC_Ltex)
   L-lactate [extracellular space] ⇌ L-lactate [periplasm]

276. L-Lactate Reversible Transport via Proton Symport, periplasmatic (L_LACt2rpp)
   H+ [periplasm] + L-lactate [periplasm] ⇌ H+ [cytosol] + L-lactate [cytosol]

277. L-leucine diffusion extracellular to periplasm (LEU_Ltex)
   L-leucine [extracellular space] ⇌ L-leucine [periplasm]

278. L-leucine transport via ABC system, periplasmatic (LEUabcpp)
   ATP [cytosol] + H2O [cytosol] + L-leucine [periplasm] → ADP [cytosol] + H+ [cytosol] + L-leucine [cytosol] + phosphate [cytosol]

279. L-leucine reversible transport via proton symport, periplasmatic (LEUt2rpp)
   H+ [periplasm] + L-leucine [periplasm] ⇌ H+ [cytosol] + L-leucine [cytosol]

280. Glycodeoxycholic Acid diffusion extracellular to periplasm (M01989tex)
   Glycodeoxycholic Acid [extracellular space] ⇌ Glycodeoxycholic Acid [periplasm]

281. Maltohexaose diffusion extracellular to periplasm (MALTHXtex)
   Maltohexaose [extracellular space] ⇌ Maltohexaose [periplasm]

282. maltohexaose transport via ABC system, periplasmatic (MALTHXabcpp)
   ATP [cytosol] + H2O [cytosol] + Maltohexaose [periplasm] → ADP [cytosol] + H+ [cytosol] + Maltohexaose [cytosol] + phosphate [cytosol]

283. maltotriose diffusion extracellular to periplasm (MALTTRtex)
   maltotriose [extracellular space] ⇌ maltotriose [periplasm]

284. Maltotriose transport via ABC system, periplasmatic (MALTTRabcpp), EC 3.6.3
   ATP [cytosol] + H2O [cytosol] + maltotriose [periplasm] → ADP [cytosol] + H+ [cytosol] + maltotriose [cytosol] + phosphate [cytosol]

285. Maltose diffusion extracellular to periplasm (MALTtex)
   Maltose [extracellular space] ⇌ Maltose [periplasm]

286. maltose transport via ABC system, periplasmatic (MALTabcpp), EC 3.6.3.19
   ATP [cytosol] + H2O [cytosol] + Maltose [periplasm] → ADP [cytosol] + H+ [cytosol] + Maltose [cytosol] + phosphate [cytosol]

287. maltose transport via PEP:Pyr PTS, periplasmatic (MALTptspp)
   Maltose [periplasm] + Phosphoenolpyruvate [cytosol] → Maltose 6-phosphate [cytosol] + Pyruvate [cytosol]

288. (S)-malate(2-) diffusion extracellular to periplasm (MAL_Ltex)
   L-malate [extracellular space] ⇌ L-malate [periplasm]

289. na1[c]/malate symporter, periplasmatic (MALNAtpp)
   L-malate [periplasm] + Sodium [periplasm] ⇌ L-malate [cytosol] + Sodium [cytosol]

290. L-malate reversible transport via proton symport, periplasmatic (MALt2rpp)
   H+ [periplasm] + L-malate [periplasm] ⇌ H+ [cytosol] + L-malate [cytosol]

291. Malate transport via proton symport (2 H), periplasmatic (MALt2_2pp)
   2 H+ [periplasm] + L-malate [periplasm] → 2 H+ [cytosol] + L-malate [cytosol]

292. D-Mannose 6-phosphate diffusion extracellular to periplasm (MAN6Ptex)
   D-Mannose 6-phosphate [extracellular space] ⇌ D-Mannose 6-phosphate [periplasm]

293. Mannose-6-phosphate transport via phosphate antiport, periplasmatic (MAN6Pt6_2pp)
   D-Mannose 6-phosphate [periplasm] + 2 phosphate [cytosol] → D-Mannose 6-phosphate [cytosol] + 2 phosphate [periplasm]

294. mannotriose (beta-1,4) diffusion extracellular to periplasm (MANTRtex)
   mannotriose (beta-1,4) [extracellular space] ⇌ mannotriose (beta-1,4) [periplasm]

295. mannotriose transport via ABC transporter, periplasmatic (MANTRabcpp)
   ATP [cytosol] + H2O [cytosol] + mannotriose (beta-1,4) [periplasm] → ADP [cytosol] + H+ [cytosol] + mannotriose (beta-1,4) [cytosol] + phosphate [cytosol]

296. D-Mannose diffusion extracellular to periplasm (MANtex)
   D-Mannose [extracellular space] ⇌ D-Mannose [periplasm]

297. mannose transport via ABC transporter, periplasmatic (MANabcpp)
   ATP [cytosol] + H2O [cytosol] + D-Mannose [periplasm] → ADP [cytosol] + H+ [cytosol] + D-Mannose [cytosol] + phosphate [cytosol]

298. D-mannose transport via PEP:Pyr PTS, periplasmatic (MANptspp)
   D-Mannose [periplasm] + Phosphoenolpyruvate [cytosol] → D-Mannose 6-phosphate [cytosol] + Pyruvate [cytosol]

299. Melibiose diffusion extracellular to periplasm (MELIBtex)
   Melibiose [extracellular space] ⇌ Melibiose [periplasm]

300. melibiose transport via ABC system (import), periplasmatic (MELIBabcpp)
   ATP [cytosol] + H2O [cytosol] + Melibiose [periplasm] → ADP [cytosol] + H+ [cytosol] + Melibiose [cytosol] + phosphate [cytosol]

301. Melibiose transport in via symport, reversible, periplasmatic (MELIBt2rpp)
   H+ [periplasm] + Melibiose [periplasm] ⇌ H+ [cytosol] + Melibiose [cytosol]

302. methanol diffusion extracellular to periplasm (MEOHtex)
   methanol [extracellular space] ⇌ methanol [periplasm]

303. Methanol Diffusion, periplasmatic (MEOHt2pp)
   methanol [periplasm] ⇌ methanol [cytosol]

304. L-methionyl-L-alanine diffusion extracellular to periplasm (METALAtex)
   L-methionyl-L-alanine [extracellular space] ⇌ L-methionyl-L-alanine [periplasm]

305. L-methionyl-L-alanine transport via ABC system, periplasmatic (METALAabcpp)
   ATP [cytosol] + H2O [cytosol] + L-methionyl-L-alanine [periplasm] → ADP [cytosol] + H+ [cytosol] + L-methionyl-L-alanine [cytosol] + phosphate [cytosol]

306. L-methionine-R-sulfoxide diffusion extracellular to periplasm (METSOX_R_Ltex)
   L-methionine-R-sulfoxide [extracellular space] ⇌ L-methionine-R-sulfoxide [periplasm]

307. L-methionine R-oxide transport via ABC system, periplasmatic (METSOX2abcpp)
   ATP [cytosol] + H2O [cytosol] + L-methionine-R-sulfoxide [periplasm] → ADP [cytosol] + H+ [cytosol] + L-methionine-R-sulfoxide [cytosol] + phosphate [cytosol]

308. L-Methionine Sulfoxide diffusion extracellular to periplasm (METSOX_S_Ltex)
   L-Methionine Sulfoxide [extracellular space] ⇌ L-Methionine Sulfoxide [periplasm]

309. L-methionine S-oxide transport via ABC system, periplasmatic (METSOX1abcpp)
   ATP [cytosol] + H2O [cytosol] + L-Methionine Sulfoxide [periplasm] → ADP [cytosol] + H+ [cytosol] + L-Methionine Sulfoxide [cytosol] + phosphate [cytosol]

310. D-Methionine diffusion extracellular to periplasm (MET_Dtex)
   D-Methionine [extracellular space] ⇌ D-Methionine [periplasm]

311. D-methionine transport via ABC system, periplasmatic (METDabcpp)
   ATP [cytosol] + H2O [cytosol] + D-Methionine [periplasm] → ADP [cytosol] + H+ [cytosol] + D-Methionine [cytosol] + phosphate [cytosol]

312. L-methionine diffusion extracellular to periplasm (MET_Ltex)
   L-methionine [extracellular space] ⇌ L-methionine [periplasm]

313. L-methionine transport via ABC system, periplasmatic (METabcpp)
   ATP [cytosol] + H2O [cytosol] + L-methionine [periplasm] → ADP [cytosol] + H+ [cytosol] + L-methionine [cytosol] + phosphate [cytosol]

314. magnesium diffusion extracellular to periplasm (MG2tex)
   magnesium [extracellular space] ⇌ magnesium [periplasm]

315. magnesium transport via ABC system, periplasmatic (MG2abcpp)
   ATP [cytosol] + H2O [cytosol] + magnesium [periplasm] → ADP [cytosol] + H+ [cytosol] + magnesium [cytosol] + phosphate [cytosol]

316. magnesium transport in/out via permease (no H+), periplasmatic (MGt5pp)
   magnesium [cytosol] ⇌ magnesium [periplasm]

317. Menaquinone Secretion/ Uptake (Menaquinone 8), periplasmatic (MK8tpp)
   Menaquinone 8 [cytosol] ⇌ Menaquinone 8 [periplasm]

318. Menaquinone 8 diffusion extracellular to periplasm (MQN8tex)
   Menaquinone 8 [extracellular space] ⇌ Menaquinone 8 [periplasm]

319. Mn2+ diffusion extracellular to periplasm (MN2tex)
   Mn2+ [extracellular space] ⇌ Mn2+ [periplasm]

320. manganese transport via ABC system, periplasmatic (MNabcpp)
   ATP [cytosol] + H2O [cytosol] + Mn2+ [periplasm] → ADP [cytosol] + H+ [cytosol] + Mn2+ [cytosol] + phosphate [cytosol]

321. manganese transport in via proton symport, periplasmatic (MNt2pp)
   H+ [periplasm] + Mn2+ [periplasm] → H+ [cytosol] + Mn2+ [cytosol]

322. D-Mannitol diffusion extracellular to periplasm (MNLtex)
   D-Mannitol [extracellular space] ⇌ D-Mannitol [periplasm]

323. mannitol transport via PEP:Pyr PTS, periplasmatic (MNLptspp)
   D-Mannitol [periplasm] + Phosphoenolpyruvate [cytosol] → D-Mannitol 1-phosphate [cytosol] + Pyruvate [cytosol]

324. Sodium diffusion extracellular to periplasm (NA1tex)
   Sodium [extracellular space] ⇌ Sodium [periplasm]

325. sodium transport out via proton antiport, periplasmatic (NAt3pp)
   H+ [periplasm] + Sodium [cytosol] → H+ [cytosol] + Sodium [periplasm]

326. Nitrosochloramphenicol diffusion extracellular to periplasm (NCHLPHNCLtex)
   Nitrosochloramphenicol [extracellular space] ⇌ Nitrosochloramphenicol [periplasm]

327. Transport of Ammonium ion, periplasmatic (NH4tbpp)
   Ammonium [periplasm] ⇌ Ammonium [cytosol]

328. Ammonium diffusion extracellular to periplasm (NH4tex)
   Ammonium [extracellular space] ⇌ Ammonium [periplasm]

329. nickel diffusion extracellular to periplasm (NI2tex)
   nickel [extracellular space] ⇌ nickel [periplasm]

330. nickel transport via ABC system, periplasmatic (NIabcpp)
   ATP [cytosol] + H2O [cytosol] + nickel [periplasm] → ADP [cytosol] + H+ [cytosol] + nickel [cytosol] + phosphate [cytosol]

331. NMN diffusion extracellular to periplasm (NMNtex)
   NMN [extracellular space] ⇌ NMN [periplasm]

332. NMN permease, periplasmatic (NMNPpp)
   NMN [periplasm] → NMN [cytosol]

333. Nitrite diffusion extracellular to periplasm (NO2tex)
   Nitrite [extracellular space] ⇌ Nitrite [periplasm]

334. nitrite transport in via proton symport, irreversible, periplasmatic (NO2t2pp)
   H+ [periplasm] + Nitrite [periplasm] → H+ [cytosol] + Nitrite [cytosol]

335. nitrate transport in via nitrite antiport, periplasmatic (NO3t7pp)
   Nitrite [cytosol] + Nitrate [periplasm] → Nitrite [periplasm] + Nitrate [cytosol]

336. Nitrate diffusion extracellular to periplasm (NO3tex)
   Nitrate [extracellular space] ⇌ Nitrate [periplasm]

337. nitrate transport in via proton symport, periplasmatic (NO3t2pp)
   H+ [periplasm] + Nitrate [periplasm] → H+ [cytosol] + Nitrate [cytosol]

338. Nitrazepam, Benzalin, Neozepam diffusion extracellular to periplasm (NZPtex)
   Nitrazepam, Benzalin, Neozepam [extracellular space] ⇌ Nitrazepam, Benzalin, Neozepam [periplasm]

339. O2 transport in via diffusion, periplasmatic (O2t5ipp)
   O2 [periplasm] → O2 [cytosol]

340. O2 diffusion extracellular to periplasm (O2tex)
   O2 [extracellular space] ⇌ O2 [periplasm]

341. Oxaloacetate diffusion extracellular to periplasm (OAAtex), EC 5.3.2.2
   Oxaloacetate [extracellular space] ⇌ Oxaloacetate [periplasm]

342. Oxaloacetate transport in via proton symport reversible, periplasmatic (OAAt2rpp)
   H+ [periplasm] + Oxaloacetate [periplasm] ⇌ H+ [cytosol] + Oxaloacetate [cytosol]

343. octadecanoate (n-C18:0) diffusion extracellular to periplasm (OCDCAtex)
   octadecanoate (n-C18:0) [extracellular space] ⇌ octadecanoate (n-C18:0) [periplasm]

344. Octadecanoate transport via proton symport, periplasmatic (OCDCAt2pp)
   H+ [periplasm] + octadecanoate (n-C18:0) [periplasm] → H+ [cytosol] + octadecanoate (n-C18:0) [cytosol]

345. Oxalate secretion by diffusion, periplasmatic (OXAtepp)
   oxalate(2-) [cytosol] → oxalate(2-) [periplasm]

346. oxalate(2-) diffusion extracellular to periplasm (OXAtex)
   oxalate(2-) [extracellular space] ⇌ oxalate(2-) [periplasm]

347. Lead diffusion extracellular to periplasm (PBtex)
   Lead [extracellular space] ⇌ Lead [periplasm]

348. Lead (Pb+2) ABC transporter, periplasmatic (PBtpp)
   ATP [cytosol] + H2O [cytosol] + Lead [cytosol] → ADP [cytosol] + H+ [cytosol] + Lead [periplasm] + phosphate [cytosol]

349. p-Cresol diffusion extracellular to periplasm (PCRESOLtex)
   p-Cresol [extracellular space] ⇌ p-Cresol [periplasm]

350. p-cresol transport via proton symport, periplasmatic (PCRESOLt2rpp)
   H+ [periplasm] + p-Cresol [periplasm] ⇌ H+ [cytosol] + p-Cresol [cytosol]

351. Protoheme diffusion extracellular to periplasm (PHEMEtex)
   Protoheme [extracellular space] ⇌ Protoheme [periplasm]

352. Heme transport via ABC system, periplasmatic (HEMEtipp)
   ATP [cytosol] + H2O [cytosol] + Protoheme [periplasm] → ADP [cytosol] + H+ [cytosol] + Protoheme [cytosol] + phosphate [cytosol]

353. L-phenylalanine diffusion extracellular to periplasm (PHE_Ltex)
   L-phenylalanine [extracellular space] ⇌ L-phenylalanine [periplasm]

354. L-phenylalanine transport via proton symport, periplasmatic (PHEt2pp)
   H+ [periplasm] + L-phenylalanine [periplasm] → H+ [cytosol] + L-phenylalanine [cytosol]

355. Transport of L-Phenylalanine  via Diffusion, periplasmatic (PHEtecpp)
   L-phenylalanine [periplasm] ⇌ L-phenylalanine [cytosol]

356. Pimelate diffusion extracellular to periplasm (PIMEtex)
   Pimelate [extracellular space] ⇌ Pimelate [periplasm]

357. pimelate transport via diffusion, reversible, periplasmatic (PIMEtrpp)
   Pimelate [periplasm] ⇌ Pimelate [cytosol]

358. phosphate transport via ABC system, periplasmatic (PIabcpp)
   ATP [cytosol] + H2O [cytosol] + phosphate [periplasm] → ADP [cytosol] + H+ [cytosol] + 2 phosphate [cytosol]

359. PIt6b irreversible, periplasmatic (PIt6bipp)
   H+ [periplasm] + phosphate [periplasm] → H+ [cytosol] + phosphate [cytosol]

360. PIt7ir, periplasmatic (PIt7irpp)
   3 Sodium [periplasm] + phosphate [periplasm] → 3 Sodium [cytosol] + phosphate [cytosol]

361. hydrogenphosphate diffusion extracellular to periplasm (PItex)
   phosphate [extracellular space] ⇌ phosphate [periplasm]

362. (R)-Pantothenate diffusion extracellular to periplasm (PNTO_Rtex)
   (R)-Pantothenate [extracellular space] ⇌ (R)-Pantothenate [periplasm]

363. Pantothenate sodium symporter, periplasmatic (PNTOt4pp)
   Sodium [periplasm] + (R)-Pantothenate [periplasm] → Sodium [cytosol] + (R)-Pantothenate [cytosol]

364. Propionate transport via proton symport reversible, periplasmatic (PPAt2rpp)
   H+ [cytosol] + Propionate [cytosol] ⇌ H+ [periplasm] + Propionate [periplasm]

365. propionate diffusion extracellular to periplasm (PPAtex)
   Propionate [extracellular space] ⇌ Propionate [periplasm]

366. Diphosphate exporter, periplasmatic (PPItepp)
   Diphosphate [cytosol] → Diphosphate [periplasm]

367. Diphosphate diffusion extracellular to periplasm (PPItex)
   Diphosphate [extracellular space] ⇌ Diphosphate [periplasm]

368. Phenylpropanoate diffusion extracellular to periplasm (PPPNtex)
   Phenylpropanoate [extracellular space] ⇌ Phenylpropanoate [periplasm]

369. 3-phenylpropionate transport via proton symport, reversible, periplasmatic (PPPNt2rpp)
   H+ [periplasm] + Phenylpropanoate [periplasm] ⇌ H+ [cytosol] + Phenylpropanoate [cytosol]

370. L-proline diffusion extracellular to periplasm (PRO_Ltex)
   L-proline [extracellular space] ⇌ L-proline [periplasm]

371. Transport of Proline via Pat4, periplasmatic (PROPAT4tepp)
   L-proline [periplasm] ⇌ L-proline [cytosol]

372. L-proline transport via ABC system, periplasmatic (PROabcpp)
   ATP [cytosol] + H2O [cytosol] + L-proline [periplasm] → ADP [cytosol] + H+ [cytosol] + phosphate [cytosol] + L-proline [cytosol]

373. L proline transport in via proton symport, periplasmatic (PROt2pp)
   H+ [periplasm] + L-proline [periplasm] → H+ [cytosol] + L-proline [cytosol]

374. Na+/Proline-L Symporter, periplasmatic (PROt4pp)
   Sodium [periplasm] + L-proline [periplasm] → Sodium [cytosol] + L-proline [cytosol]

375. Putrescine diffusion extracellular to periplasm (PTRCtex)
   Putrescine [extracellular space] ⇌ Putrescine [periplasm]

376. Putrescine-ABC transport, periplasmatic (PTRCabcpp), EC 3.6.3.31
   ATP [cytosol] + H2O [cytosol] + Putrescine [periplasm] → ADP [cytosol] + H+ [cytosol] + phosphate [cytosol] + Putrescine [cytosol]

377. putrescine transport in via proton symport, periplasmatic (PTRCt2pp)
   H+ [periplasm] + Putrescine [periplasm] → H+ [cytosol] + Putrescine [cytosol]

378. pyruvate diffusion extracellular to periplasm (PYRtex)
   Pyruvate [extracellular space] ⇌ Pyruvate [periplasm]

379. D-ribose diffusion extracellular to periplasm (RIB_Dtex)
   D-ribose [extracellular space] ⇌ D-ribose [periplasm]

380. D-ribose transport via ABC system, periplasmatic (RIBabcpp), EC 3.6.3.17
   ATP [cytosol] + H2O [cytosol] + D-ribose [periplasm] → ADP [cytosol] + H+ [cytosol] + phosphate [cytosol] + D-ribose [cytosol]

381. D-ribose transport out via ABC system, periplasmatic (RIBABCtepp)
   ATP [cytosol] + H2O [cytosol] + D-ribose [cytosol] → ADP [cytosol] + H+ [cytosol] + phosphate [cytosol] + D-ribose [periplasm]

382. L-Rhamnose diffusion extracellular to periplasm (RMNtex)
   L-Rhamnose [extracellular space] ⇌ L-Rhamnose [periplasm]

383. L-rhamnose transport via proton symport, periplasmatic (RMNt2pp)
   H+ [periplasm] + L-Rhamnose [periplasm] ⇌ H+ [cytosol] + L-Rhamnose [cytosol]

384. Salicin diffusion extracellular to periplasm (SALCNtex)
   Salicin [extracellular space] ⇌ Salicin [periplasm]

385. salicin transport via PEP:Pyr PTS, periplasmatic (SALCptspp)
   Phosphoenolpyruvate [cytosol] + Salicin [periplasm] → Pyruvate [cytosol] + Salicin 6-phosphate [cytosol]

386. D-glucitol diffusion extracellular to periplasm (SBT_Dtex)
   D-glucitol [extracellular space] ⇌ D-glucitol [periplasm]

387. D sorbitol transport via PEPPyr PTS, periplasmatic (SBTptspp)
   Phosphoenolpyruvate [cytosol] + D-glucitol [periplasm] → Pyruvate [cytosol] + D-Sorbitol 6-phosphate [cytosol]

388. D sorbitol transport in via proton symport, periplasmatic (SBTt6pp)
   H+ [periplasm] + D-glucitol [periplasm] ⇌ H+ [cytosol] + D-glucitol [cytosol]

389. selenite diffusion extracellular to periplasm (SELNItex)
   selenite [extracellular space] ⇌ selenite [periplasm]

390. selenate diffusion extracellular to periplasm (SELtex)
   selenate [extracellular space] ⇌ selenate [periplasm]

391. D-serine diffusion extracellular to periplasm (SER_Dtex)
   D-serine [extracellular space] ⇌ D-serine [periplasm]

392. d_Serine transport via proton symport, periplasmatic (DSERt2rpp)
   H+ [periplasm] + D-serine [periplasm] ⇌ H+ [cytosol] + D-serine [cytosol]

393. L-serine diffusion extracellular to periplasm (SER_Ltex)
   L-serine [extracellular space] ⇌ L-serine [periplasm]

394. Major Facilitator (Mfs) Tcdb:2.A.18.8.1, periplasmatic (r2471pp)
   H+ [periplasm] + L-serine [periplasm] → H+ [cytosol] + L-serine [cytosol]

395. Major Facilitator (Mfs) Tcdb:2.A.1.44.1, periplasmatic (r2526pp)
   L-serine [periplasm] ⇌ L-serine [cytosol]

396. Siroheme diffusion extracellular to periplasm (SHEMEtex)
   Siroheme [extracellular space] ⇌ Siroheme [periplasm]

397. Siroheme transport via ABC system, periplasmatic (SHEMEabcpp)
   ATP [cytosol] + H2O [cytosol] + Siroheme [periplasm] → ADP [cytosol] + H+ [cytosol] + phosphate [cytosol] + Siroheme [cytosol]

398. sulfate diffusion extracellular to periplasm (SO4tex)
   sulfate [extracellular space] ⇌ sulfate [periplasm]

399. sulfate transport via ABC system, periplasmatic (SULabcpp), EC 3.6.3.25
   ATP [cytosol] + H2O [cytosol] + sulfate [periplasm] → ADP [cytosol] + H+ [cytosol] + phosphate [cytosol] + sulfate [cytosol]

400. Spermidine diffusion extracellular to periplasm (SPMDtex)
   Spermidine [extracellular space] ⇌ Spermidine [periplasm]

401. spermidine transport via ABC system, periplasmatic (SPMDabcpp), EC 3.6.3.31
   ATP [cytosol] + H2O [cytosol] + Spermidine [periplasm] → ADP [cytosol] + H+ [cytosol] + phosphate [cytosol] + Spermidine [cytosol]

402. Sucrose diffusion extracellular to periplasm (SUCRtex)
   Sucrose [extracellular space] ⇌ Sucrose [periplasm]

403. sucrose transport via PEP:Pyr PTS, periplasmatic (SUCptspp)
   Phosphoenolpyruvate [cytosol] + Sucrose [periplasm] → Pyruvate [cytosol] + Sucrose 6-phosphate [cytosol]

404. Taurine diffusion extracellular to periplasm (TAURtex)
   Taurine [extracellular space] ⇌ Taurine [periplasm]

405. Taurocholate diffusion extracellular to periplasm (TCHOLAtex)
   taurocholate [extracellular space] ⇌ taurocholate [periplasm]

406. taurochenodeoxycholate diffusion extracellular to periplasm (TDCHOLAtex)
   taurochenodeoxycholate [extracellular space] ⇌ taurochenodeoxycholate [periplasm]

407. Taurodeoxycholic acid diffusion extracellular to periplasm (TDECHOLAtex)
   Taurodeoxycholic acid [extracellular space] ⇌ Taurodeoxycholic acid [periplasm]

408. Thiamin diffusion extracellular to periplasm (THMtex)
   Thiamin [extracellular space] ⇌ Thiamin [periplasm]

409. thiamine transport via ABC system, periplasmatic (THMabcpp)
   ATP [cytosol] + H2O [cytosol] + Thiamin [periplasm] → ADP [cytosol] + H+ [cytosol] + phosphate [cytosol] + Thiamin [cytosol]

410. L-threonine diffusion extracellular to periplasm (THR_Ltex)
   L-threonine [extracellular space] ⇌ L-threonine [periplasm]

411. L-threonine reversible transport via proton symport, periplasmatic (THRt2rpp)
   H+ [periplasm] + L-threonine [periplasm] ⇌ H+ [cytosol] + L-threonine [cytosol]

412. Thymidine diffusion extracellular to periplasm (THYMDtex)
   Thymidine [extracellular space] ⇌ Thymidine [periplasm]

413. Thymidine Transport in via Proton Symport Reversible, periplasmatic (THMDt2rpp)
   H+ [periplasm] + Thymidine [periplasm] ⇌ H+ [cytosol] + Thymidine [cytosol]

414. Trimethylamine N-oxide diffusion extracellular to periplasm (TMAOtex)
   Trimethylamine N-oxide [extracellular space] ⇌ Trimethylamine N-oxide [periplasm]

415. trimethylamine diffusion extracellular to periplasm (TMAtex)
   trimethylamine [extracellular space] ⇌ trimethylamine [periplasm]

416. Trehalose diffusion extracellular to periplasm (TREtex)
   Trehalose [extracellular space] ⇌ Trehalose [periplasm]

417. trehalose transport via PEP:Pyr PTS, periplasmatic (TREptspp), EC 2.7.1.69
   Phosphoenolpyruvate [cytosol] + Trehalose [periplasm] → Pyruvate [cytosol] + alpha,alpha-Trehalose 6-phosphate [cytosol]

418. L-tryptophan diffusion extracellular to periplasm (TRP_Ltex)
   L-tryptophan [extracellular space] ⇌ L-tryptophan [periplasm]

419. L-tryptophan reversible transport via proton symport, periplasmatic (TRPt2rpp)
   H+ [periplasm] + L-tryptophan [periplasm] ⇌ H+ [cytosol] + L-tryptophan [cytosol]

420. thiosulfate(2-) diffusion extracellular to periplasm (TSULtex)
   thiosulfate(2-) [extracellular space] ⇌ thiosulfate(2-) [periplasm]

421. thiosulfate transport via ABC system, periplasmatic (TSULabcpp), EC 3.6.3.25
   ATP [cytosol] + H2O [cytosol] + thiosulfate(2-) [periplasm] → ADP [cytosol] + H+ [cytosol] + phosphate [cytosol] + thiosulfate(2-) [cytosol]

422. tetradecanoate (n-C14:0) diffusion extracellular to periplasm (TTDCAtex)
   tetradecanoate (n-C14:0) [extracellular space] ⇌ tetradecanoate (n-C14:0) [periplasm]

423. Tetradecanoate transport via proton symport, periplasmatic (TTDCAt2pp)
   H+ [periplasm] + tetradecanoate (n-C14:0) [periplasm] → H+ [cytosol] + tetradecanoate (n-C14:0) [cytosol]

424. L-tyrosine diffusion extracellular to periplasm (TYR_Ltex)
   L-tyrosine [extracellular space] ⇌ L-tyrosine [periplasm]

425. L-tyrosine reversible transport via proton symport, periplasmatic (TYRt2rpp)
   H+ [periplasm] + L-tyrosine [periplasm] ⇌ H+ [cytosol] + L-tyrosine [cytosol]

426. uracil diffusion extracellular to periplasm (URAtex)
   uracil [extracellular space] ⇌ uracil [periplasm]

427. uracil transport in via proton symport, periplasmatic (URAt2pp)
   H+ [periplasm] + uracil [periplasm] → H+ [cytosol] + uracil [cytosol]

428. Uridine diffusion extracellular to periplasm (URItex)
   Uridine [extracellular space] ⇌ Uridine [periplasm]

429. Uridine Transport in via Proton Symport Reversible, periplasmatic (URIt2rpp)
   H+ [periplasm] + Uridine [periplasm] ⇌ H+ [cytosol] + Uridine [cytosol]

430. L-valine diffusion extracellular to periplasm (VAL_Ltex)
   L-valine [extracellular space] ⇌ L-valine [periplasm]

431. L-valine transport via ABC system, periplasmatic (VALabcpp)
   ATP [cytosol] + H2O [cytosol] + L-valine [periplasm] → ADP [cytosol] + H+ [cytosol] + phosphate [cytosol] + L-valine [cytosol]

432. L-valine reversible transport via proton symport, periplasmatic (VALt2rpp)
   H+ [periplasm] + L-valine [periplasm] ⇌ H+ [cytosol] + L-valine [cytosol]

433. Xanthine diffusion extracellular to periplasm (XANtex)
   Xanthine [extracellular space] ⇌ Xanthine [periplasm]

434. xanthine transport in via proton symport, periplasmatic (XANt2pp)
   H+ [periplasm] + Xanthine [periplasm] → H+ [cytosol] + Xanthine [cytosol]

435. xanthosine diffusion extracellular to periplasm (XTSNtex)
   xanthosine [extracellular space] ⇌ xanthosine [periplasm]

436. Xanthosine transport via proton symport (periplasm), periplasmatic (XTSNt2rpp)
   H+ [periplasm] + xanthosine [periplasm] ⇌ H+ [cytosol] + xanthosine [cytosol]

437. aldehydo-D-xylose diffusion extracellular to periplasm (XYL_Dtex)
   aldehydo-D-xylose [extracellular space] ⇌ aldehydo-D-xylose [periplasm]

438. D-xylose transport via ABC system, periplasmatic (XYLabcpp)
   ATP [cytosol] + H2O [cytosol] + aldehydo-D-xylose [periplasm] → ADP [cytosol] + H+ [cytosol] + phosphate [cytosol] + aldehydo-D-xylose [cytosol]

439. D-Xylose Reversible Transport, periplasmatic (XYLtpp)
   aldehydo-D-xylose [periplasm] ⇌ aldehydo-D-xylose [cytosol]

440. Zinc diffusion extracellular to periplasm (ZN2tex)
   Zinc [extracellular space] ⇌ Zinc [periplasm]

441. zinc transport via ABC system, periplasmatic (ZNabcpp), EC 3.6.3.5
   ATP [cytosol] + H2O [cytosol] + Zinc [periplasm] → ADP [cytosol] + H+ [cytosol] + phosphate [cytosol] + Zinc [cytosol]